One subsystem of AGORA2 Edwardsiella tarda ATCC 23685, a genome-scale metabolic model of Edwardsiella tarda ATCC 23685, version 2.01: 13 reactions and 13 genes.

1. adenylsuccinate lyase, EC 4.3.2.2
   N6-(1,2-Dicarboxyethyl)-AMP ⇌ AMP + Fumarate  (cytosol)
   Genes: 500638.3.peg.1129

2. adenylosuccinate lyase, EC 4.3.2.2
   (S)-2-[5-Amino-1-(5-phospho-D-ribosyl)imidazole-4-carboxamido]succinate ⇌ 5-Amino-1-(5-Phospho-D-ribosyl)imidazole-4-carboxamide + Fumarate  (cytosol)
   Genes: 500638.3.peg.1129

3. Phosphoribosylaminoimidazolecarboxamide Formyltransferase, EC 2.1.2.3
   10-Formyltetrahydrofolate + 5-Amino-1-(5-Phospho-D-ribosyl)imidazole-4-carboxamide ⇌ 5-Formamido-1-(5-phospho-D-ribosyl)imidazole-4-carboxamide + 5,6,7,8-Tetrahydrofolate  (cytosol)
   Genes: 500638.3.1_12.peg

4. IMP Cyclohydrolase, EC 2.1.2.3, 3.5.4.10
   H2O + IMP ⇌ 5-Formamido-1-(5-phospho-D-ribosyl)imidazole-4-carboxamide  (cytosol)
   Genes: 500638.3.1_12.peg

5. Glutamine Phosphoribosyldiphosphate Amidotransferase, EC 2.4.2.14
   L-glutamine + H2O + 5-Phospho-alpha-D-ribose 1-diphosphate → L-glutamate + Diphosphate + 5-Phospho-beta-D-ribosylamine  (cytosol)
   Genes: 500638.3.1554.peg

6. phosphoribosylglycinamide synthetase, EC 6.3.4.13
   ATP + Glycine + 5-Phospho-beta-D-ribosylamine → ADP + N1-(5-Phospho-D-ribosyl)glycinamide + H+ + phosphate  (cytosol)
   Genes: 500638.3.2.peg

7. phosphoribosylglycinamide formyltransferase, irreversible, EC 2.1.2.2
   10-Formyltetrahydrofolate + N1-(5-Phospho-D-ribosyl)glycinamide → N2-Formyl-N1-(5-phospho-D-ribosyl)glycinamide + H+ + 5,6,7,8-Tetrahydrofolate  (cytosol)
   Genes: 500638.3.2049_3.peg or 500638.3.662_4.peg

8. Phosphoribosylformylglycinamidine Synthase, EC 6.3.5.3
   ATP + N2-Formyl-N1-(5-phospho-D-ribosyl)glycinamide + L-glutamine + H2O → ADP + 2-(Formamido)-N1-(5-phospho-D-ribosyl)acetamidine + L-glutamate + H+ + phosphate  (cytosol)
   Genes: 500638.3.649_5_6.peg or 500638.3.649_5_6.peg

9. phosphoribosylaminoimidazole synthase, EC 6.3.3.1
   ATP + 2-(Formamido)-N1-(5-phospho-D-ribosyl)acetamidine → ADP + 5-amino-1-(5-phospho-D-ribosyl)imidazole + 2 H+ + phosphate  (cytosol)
   Genes: 500638.3.2073_8.peg

10. Phosphoribosylaminoimidazole carboxylase, EC 4.1.1.21
   5-amino-1-(5-phospho-D-ribosyl)imidazole + ATP + Bicarbonate → 5-amino-1-(5-phospho-D-ribosyl)imidazole-4-carboxylate + ADP + H+ + phosphate  (cytosol)
   Genes: 500638.3.1869_22.peg or 500638.3.1870_9.peg

11. phosphoribosylaminoimidazolesuccinocarboxamide synthase, EC 6.3.2.6
   5-amino-1-(5-phospho-D-ribosyl)imidazole-4-carboxylate + L-aspartate + ATP → (S)-2-[5-Amino-1-(5-phospho-D-ribosyl)imidazole-4-carboxamido]succinate + ADP + H+ + phosphate  (cytosol)
   Genes: 500638.3.2084_10.peg

12. GAR transformylase-T, EC 2.1.2.-
   ATP + Formate + N1-(5-Phospho-D-ribosyl)glycinamide → ADP + N2-Formyl-N1-(5-phospho-D-ribosyl)glycinamide + H+ + phosphate  (cytosol)
   Genes: 500638.3.peg.662

13. Insosine Kinase, EC 2.7.1.73
   ATP + Inosine → ADP + H+ + IMP  (cytosol)
   Genes: 500638.3.peg.2001

Genes: 500638.3.peg.1129, 500638.3.1_12.peg, 500638.3.1869_22.peg, 500638.3.1870_9.peg, 500638.3.2049_3.peg, 500638.3.662_4.peg, 500638.3.peg.662, 500638.3.1554.peg, 500638.3.peg.2001, 500638.3.2.peg, 500638.3.2073_8.peg, 500638.3.2084_10.peg, 500638.3.649_5_6.peg

Subsystem: Purine synthesis